Citric Acid Cycle in Cereibacter sphaeroides ATCC 17029
Subsystem of Rhodobacter sphaeroides ATCC 17029 (jmcamza/biotech-strains-gems), a genome-scale metabolic model of Cereibacter sphaeroides ATCC 17029. It holds 9 reactions and 9 genes.
The model file names no subsystems; reactions are grouped by the subsystem or pathway that their identifiers have in BiGG, VMH, KEGG or MetaCyc, so a group may be only a fragment of its pathway.

1. Oxoglutarate dehydrogenase (dihydrolipoamide S-succinyltransferase), EC 2.3.1.61
   CoA + S Succinyldihydrolipoamide => Succinyl-CoA + Dihydrolipoamide  (cytosol)

2. Succinyl-CoA synthetase (ADP-forming), EC 6.2.1.5
   ATP + CoA + Succinate <=> ADP + Phosphate + Succinyl-CoA  (cytosol)
   Genes: WP_002721254.1 and WP_002721255.1

3. Fumarase, EC 4.2.1.2
   Fumarate + H2O <=> L-Malate  (cytosol)
   Genes: WP_011840618.1 or (WP_002723676.1 and WP_011842724.1)

4. Malate dehydrogenase, EC 1.1.1.37
   L-Malate + NAD+ <=> H+ + NADH + Oxaloacetate  (cytosol)
   Genes: WP_002721256.1

5. Citrate synthase, EC 2.3.3.3
   Acetyl-CoA + H2O + Oxaloacetate => Citrate + CoA + H+  (cytosol)
   Genes: WP_002719147.1

6. Aconitase, EC 4.2.1.3
   Citrate <=> Isocitrate  (cytosol)
   Genes: WP_011840366.1

7. Aconitase (half-reaction B, Isocitrate hydro-lyase), EC 4.2.1.3
   Cis-Aconitate + H2O <=> Isocitrate  (cytosol)
   Genes: WP_011840366.1

8. Isocitrate dehydrogenase (NADP), EC 1.1.1.42
   Isocitrate + NADP+ <=> 2-Oxoglutarate + CO2 + NADPH  (cytosol)
   Genes: WP_002720609.1

9. Aconitase (half-reaction A, Citrate hydro-lyase), EC 4.2.1.3
   Citrate <=> Cis-Aconitate + H2O  (cytosol)
   Genes: WP_011840366.1